997890.6 (emmamglass/ProbioticsAndWomensHealth): Reactions with no subsystem
Organism: Bacteroides uniformis CL03T12C37
116 reactions and 199 genes.
Gene identifiers with a prefix, such as bpro:PMF13cell1_05431, appear to be sequence matches in KEGG and can belong to other species.

- 2-Inosose → D-2,3-Diketo 4-deoxy-epi-inositol + H2O in the cytosol. R05659, encoded by bpro:PMF13cell1_05431.
- Se-Methylselenocysteine + (5-L-Glutamyl)-peptide ⇌ 5-L-Glutamyl-Se-methylselenocysteine + Peptide in the cytosol. (5-L-Glutamyl)-Peptide:Se-Methylselenocysteine 5-Glutamyltransferase (EC 2.3.2.2), encoded by hpaz:K756_11830 or abac:LuPra_05588.
- Leukotriene C4 + H2O ⇌ LTD4 + 2-Aminoglutaric acid in the cytosol. gamma-glutamyltranspeptidase family protein (EC 2.3.2.2), encoded by hpaz:K756_11830 or abac:LuPra_05588.
- H+ + 2-Aminoglutaric acid + L-3-Cyanoalanine → CO2 + gamma-Glutamyl-3-aminopropiononitrile + H2O in the cytosol. Gamma Glutamyl Beta Aminopropiononitrile Amidohydrolase, encoded by hpaz:K756_11830 or abac:LuPra_05588.
- Purine + Ribose 1-phosphate → Nebularine + Phosphate in the cytosol. Purine-Nucleoside:Phosphate Ribosyltransferase (EC 2.4.2.1), encoded by bun:Bun01g_17730.
- L-methylmalonyl-CoA + H2O → Methylmalonate + CoA + H+ in the cytosol. rxn02425, encoded by sulz:C1J03_12340.
- N-Acetyl-beta-D-glucosamine + ATP ⇌ 2-acetamido-2-deoxy-1-O-phosphonato-alpha-D-glucopyranose + ADP + H+ in the cytosol. ATP:N-acetyl-D-glucosamine 1-phosphotransferase (EC 2.7.1.162), encoded by pfus:ADJ77_02985 or rva:Rvan_3095.
- N-Acetyl-D-hexosamine + ATP ⇌ 2-acetamido-2-deoxy-1-O-phosphonato-alpha-D-glucopyranose + ADP + H+ in the cytosol. ATP:N-acetyl-D-hexosamine 1-phosphotransferase (EC 2.7.1.162), encoded by blm:BLLJ_1622.
- Acyl-[acyl-carrier protein] + NADP ⇌ trans-2,3-Dehydroacyl-[acyl-carrier protein] + NADPH + H+ in the cytosol. 1.3.1.10-RXN (EC 1.3.1.104, 1.3.1.39), encoded by bun:Bun01g_15920.
- CO2 + H+ + Succinyl-CoA + Reducedferredoxin ⇌ CoA + 2-Oxoglutarate + Oxidizedferredoxin in the cytosol. 2-oxoglutarate synthase (EC 1.2.7.3), encoded by bun:Bun01g_05370 or bun:Bun01g_21670 or bun:Bun01g_21700 or bun:Bun01g_21710 or bun:Bun01g_05360 or gsb:GSUB_06830 or bun:Bun01g_21680 or tsh:Tsac_2162.
- 2 H+ + 2 Reducedferredoxin ⇌ H2 + 2 Oxidizedferredoxin in the cytosol. (FeFe)-hydrogenase (EC 1.12.7.2, 1.12.99.-), encoded by atm:ANT_22050 or ctc:CTC_02417 or dwd:DSCW_39420 or vai:BU251_04515.
- 12 Reduced-ferredoxins + 40 H2O + 40 ATP + N2 ⇌ 12 Oxidized-ferredoxins + 40 ADP + 40 Phosphate + 2 NH3 + 26 H+ + 3 H2 in the cytosol. rxn41598_c (EC 1.18.6.2), no gene assigned.
- Isopentenyldiphosphate + DMAPP + H2 ⇌ neryl diphosphate + PPi + 4 H+ in the cytosol. RXN-11289, no gene assigned.
- neryl diphosphate + 3 H+ ⇌ neryl cation + PPi in the cytosol. RXN-11280, no gene assigned.
- neryl cation ⇌ alpha-terpinyl cation + H2 in the cytosol. RXN-11281, no gene assigned.
- alpha-terpinyl cation ⇌ (-)-beta-Phellandrene + H+ in the cytosol. RXN-11287, no gene assigned.
- Starch ⇌ Dextrin in the cytosol. Alpha-Amylase, Amy3, Putative / 1,4-Alpha-D-Glucan Glucanohydrolase, Putative (EC 3.2.1.1), encoded by bun:Bun01g_17310 or gct:GC56T3_2854 or bcel:BcellWH2_02437.
- N-Acetylmuramoyl-Ala + H2O ⇌ N-Acetyl-D-muramoate + L-Alanine in the cytosol. N-Acetylmuramoyl-Ala amidohydrolase (EC 3.5.1.28), encoded by asf:SFBM_0237 or cthi:THC_0960 or bis:DXK01_020700 or bun:Bun01g_36770 or bis:DXK01_001560 or baco:OXB_0356 or aaz:ADJ80_07310 or afla:FHG64_01435 or bun:Bun01g_38160 or pek:FFJ24_018405 or roc:HF520_02550 or cth:Cthe_0605 or bun:Bun01g_30020 or asm:MOUSESFB_0218 or bun:Bun01g_07530 or bcel:BcellWH2_00715 or bun:Bun01g_29560 or spsy:AZE41_12685 or btn:BTF1_32901 or ssr:SALIVB_1124.
- 0.5 L-Alanine + 0.25 L-Arginine + 0.5 L-Asparagine + 0.5 L-Aspartate + 0.05 L-Cysteine + 0.25 L-Glutamine + 0.5 L-Glutamate + 0.5 Glycine + 0.05 L-Histidine + 0.5 L-Isoleucine + 0.5 L-Leucine + 0.5 L-Lysine + 0.25 L-Methionine + 0.5 L-Phenylalanine + 0.25 L-Proline + 0.5 L-Serine + 0.5 L-Threonine + 0.05 L-Tryptophan + 0.25 L-Tyrosine + 0.5 L-Valine + H2O + 20 ATP → Protein biosynthesis + 20 ADP + 20 Phosphate in the cytosol. Protein biosynthesis, no gene assigned.
- 0.4 Protein biosynthesis + 0.15 RNA transcription + 0.05 DNA replication + 0.05 Lipid + 0.2 Cell Wall polymer + 0.2 Cofactor Pool + 20 H2O + 20 ATP → Biomass + 20 ADP + 20 Phosphate in the cytosol. Biomass Reaction, no gene assigned.
- Base Q + tRNA guanine ⇌ tRNA queuine + Guanine in the cytosol. tRNA-guanine:queuine tRNA-ribosyltransferase (EC 2.4.2.29), encoded by bun:Bun01g_27850 or psf:PSE_3210.
- 37 1-4-Dihydroxy-2-naphthoate + 14 Farnesylfarnesylgeraniol ⇌ 47 2dmmq7 + 27 CO2 + 14 PPi + 135 H+ in the cytosol. R05617_c, encoded by bis:DXK01_009935 or bun:Bun01g_37290.
- Cyanoglycoside + H2O ⇌ Cyanohydrin + D-Glucose in the cytosol. Cyanoglycoside glucohydrolase (EC 3.2.1.21), encoded by pary:A4V02_09075 or bun:Bun01g_32470 or bun:Bun01g_10240 or bun:Bun01g_10250 or bun:Bun01g_10200 or lpk:LACPI_0678 or bcel:BcellWH2_02291 or bun:Bun01g_10580 or dori:FH5T_03590 or bhf:C3V43_10840 or bis:DXK01_002960 or bun:Bun01g_08610 or bdh:GV66_00745 or salh:HMF8227_00894 or bun:Bun01g_09300 or bun:Bun01g_32460 or bfs:BF9343_2818 or bun:Bun01g_05130 or bun:Bun01g_16400 or bun:Bun01g_01090 or bun:Bun01g_36040 or bun:Bun01g_20710.
- D-Glucose + Galactose → LACT + H2O in the cytosol. B-Galactosidase (EC 3.2.1.108, 3.2.1.23), encoded by bun:Bun01g_19170 or bun:Bun01g_03890 or marf:CJ739_723 or bun:Bun01g_03960 or bhl:Bache_0603 or vbh:CMV30_06060 or bun:Bun01g_04680 or bun:Bun01g_02710 or bun:Bun01g_04650 or bun:Bun01g_14850 or bis:DXK01_003860 or bzg:C4H11_02260 or alus:STSP2_02529 or mum:FCL38_10390 or lrs:PX52LOC_03356 or bun:Bun01g_09460 or alus:STSP2_02465 or fmg:HYN48_03960 or bun:Bun01g_08480 or bun:Bun01g_10570 or bun:Bun01g_03980 or tsc:TSC_c19250 or bun:Bun01g_00360.
- tRNA with a 3' cytidine + CTP ⇌ tRNA with a 3' CC + PPi + H+ in the cytosol. CTP:tRNA cytidylyltransferase (EC 2.7.7.72), encoded by gfo:GFO_2283.
- tRNA with a 3' CC + ATP ⇌ tRNA with a 3' CCA end + PPi + H+ in the cytosol. ATP:tRNA adenylyltransferase (EC 2.7.7.72), encoded by gfo:GFO_2283.
- beta-Cellobiose ⇌ D-Glucosyl-D-mannose in the cytosol. Cellobiose 2-epimerase (EC 5.1.3.11), encoded by bun:Bun01g_06710 or bun:Bun01g_06780 or bun:Bun01g_02460.
- D-Glucuronyl-N-acetyl-1,3-beta-D-galactosaminylproteoglycan + UDP-N-acetyl-D-galactosamine ⇌ N-Acetyl-beta-D-galactosaminyl-1,4-beta-D-glucuronyl-N-acetyl-1,3- beta-D-galactosaminylproteoglycan + UDP in the cytosol. Udp-N-Acetyl-D-Galactosamine:D-Glucuronyl-N-Acetyl-1,3-Beta-D-Galactosaminylproteoglycan Beta-1,4-N-Acetylgalactosaminyltransferase (EC 2.4.1.175), encoded by pmu:PM0775 or this:HZT40_01820 or this:HZT40_01845 or cph:Cpha266_2341.
- O2 + 4 H+ + 4 Cytochrome c2+ ⇌ 2 H2O + 4 Cytochrome c3+ in the cytosol. Cytochrome C Oxidase (EC 1.7.2.1, 1.9.3.1), encoded by bug:BC1001_0267 or bul:BW21_3430 or hhy:Halhy_4875.
- 3 O2 + 12 H+ + 4 Cytochrome c2+ ⇌ 6 H2O + 4 Cytochrome c3+ in the cytosol. Ferrocytochrome C Oxygen Oxidoreductase, no gene assigned.
- Vitamin K + NADH + H+ ⇌ Reduced Vitamin K + NAD in the cytosol. NADH:(quinone-acceptor) oxidoreductase (EC 1.6.5.2), encoded by mmyr:MXMO3_00343 or bbp:BBPR_1114 or dat:HRM2_16600.
- Holo-[carboxylase] + ATP + H2CO3 ⇌ Carboxybiotin-carboxyl-carrier protein + ADP + Phosphate + H+ in the cytosol. biotin carboxylase (EC 6.3.4.14), encoded by bun:Bun01g_25630.
- Glycodeoxycholate + H2O ⇌ Deoxycholate + Glycine in the cytosol. Glycodeoxycholate amidohydrolase (EC 3.5.1.24), encoded by mmed:Mame_02196 or bun:Bun01g_25460.
- Taurodeoxycholate + H2O ⇌ Taurine + Deoxycholate in the cytosol. Taurodeoxycholate amidohydrolase (EC 3.5.1.24), encoded by mmed:Mame_02196 or bun:Bun01g_25460.
- H2O + NAD + UDP-glucose → NADH + 4 H+ + UDPglucuronate in the cytosol. Udp Glucose Nad 6 Oxidoreductase, encoded by bun:Bun01g_28920 or bun:Bun01g_27780 or bdo:EL88_07850.
- N-Acetyl-beta-D-galactosaminyl-(1->4)-beta-D- glucuronosylproteoglycan + UDPglucuronate ⇌ beta-D-Glucuronosyl-(1->3)-N-acetyl-beta-D-galactosaminyl-(1->4)- beta-D-glucuronosylproteoglycan + UDP in the cytosol. Alpha-D-Glucuronate:N-Acetyl-Beta-D-Galactosaminyl-(1->4)-Beta-D-Glucuronosyl-Proteoglycan 3-Beta-Glucuronosyltransferase (EC 2.4.1.226), encoded by pmu:PM0775 or this:HZT40_01820 or this:HZT40_01845 or cph:Cpha266_2341.
- dTDPglucose ⇌ dTDP-galactose in the cytosol. dTDPglucose 4-epimerase (EC 5.1.3.2), encoded by bvs:BARVI_07710 or bun:Bun01g_26820 or thin:CRN91_03465 or mdn:JT25_008190.
- 3 H2O + NADP + H2S ⇌ NADPH + 5 H+ + Sulfite in the cytosol. Hydrogen Sulfide Nadp Oxidoreductase, encoded by tsm:ASU32_07555 or pcp:JM49_26000 or rpc:RPC_0660.
- H2S2O3 + O-Acetyl-L-serine + trdrd ⇌ Acetate + Sulfite + trdox + H+ + L-Cysteine in the cytosol. O3-Acetyl-L-serine acetate-lyase (adding hydrogen sulfide) (EC 2.5.1.47, 2.5.1.49), encoded by bun:Bun01g_20150 or bun:Bun01g_36780 or bun:Bun01g_06590 or pfla:Pflav_073950 or bun:Bun01g_17830.
- ATP + Acetate + ACP ⇌ PPi + AMP + H+ + Acetyl-ACP in the cytosol. acetate:[acyl-carrier-protein] ligase (AMP-forming) (EC 6.2.1.35), no gene assigned.
- 2'-Deoxyribonucleoside triphosphate + H2O + trdox ⇌ Ribonucleoside triphosphate + trdrd in the cytosol. 2'-Deoxyribonucleoside Triphosphate:Oxydized-Thioredoxin 2'-Oxidoreductase (EC 1.17.4.2), encoded by cfm:BJL90_04050.
- FAD + NADH + H+ ⇌ FADH2 + NAD in the cytosol. Fadh2:Nad+ Oxidoreductase (EC 1.5.1.37), encoded by psil:PMA3_18105.
- Riboflavin + NADH + 2 H+ ⇌ Reduced riboflavin + NAD in the cytosol. Reduced-Riboflavin:Nad+ Oxidoreductase (EC 1.5.1.30, 1.5.1.41), encoded by psil:PMA3_18105.
- 2 GTP ⇌ cdiGMP + 2 PPi + 2 H+ in the cytosol. Pled (EC 2.7.7.65), encoded by pek:FFJ24_001360 or gba:J421_2715 or tjr:TherJR_1765 or arc:ABLL_1602 or pep:AQ505_20000 or enn:FRE64_03840 or ddf:DEFDS_0225 or afl:Aflv_1936 or nsa:Nitsa_1620 or pcm:AY601_2202 or sbx:CA265_01480 or pseg:D3H65_14115 or arac:E0W69_007880 or chit:FW415_19480 or mbak:MSBR3_0584 or fln:FLA_1421 or mbu:Mbur_2108 or acp:A2cp1_1566.
- ATP + D-Fructose ⇌ ADP + H+ + D-fructose-6-phosphate in the cytosol. Fructokinase (EC 2.7.1.1, 2.7.1.4), encoded by bun:Bun01g_18200 or bun:Bun01g_09220 or bme:BMEI1779.
- Adenosine 3-5-bisphosphate + H2O → Phosphate + AMP in the cytosol. 3'(2'),5'-BISPHOSPHATE-NUCLEOTIDASE-RXN (EC 3.1.3.7), encoded by kst:KSMBR1_2007 or dat:HRM2_10850 or pmuc:ING2E5A_0887 or bun:Bun01g_21930 or bun:Bun01g_00580.
- ATP + Adenylylselenate ⇌ 3'-Phosphoadenylylselenate + ADP + H+ in the cytosol. ATP:adenylylsulfate 3'-phosphotransferase (EC 2.7.1.25), encoded by aol:S58_11700 or kna:B0W47_02390 or apb:SAR116_1532 or aar:Acear_2132 or bun:Bun01g_21950.
- tRNA containing cnm5s2U + H2O + O2 ⇌ tRNA containing 5-aminomethyl-2-thiouridine + H2O2 + Glyoxalate in the cytosol. tRNA containing 5-carboxymethylaminomethyl-2-thiouridine:oxygenoxidoreductase (EC 1.5.3.-), encoded by mgm:Mmc1_2377.
- tRNA containing 5-aminomethyl-2-thiouridine + S-Adenosyl-L-methionine ⇌ tRNA containing 5-methylaminomethyl-2-thiouridylate + S-Adenosyl-homocysteine + H+ in the cytosol. S-adenosyl-L-methionine:tRNA 5-methylaminomethyl-2-thiouridinemethyltransferase (EC 2.1.1.61), encoded by mgm:Mmc1_2377.
- H2O + 2 NAD + L-Histidinol ⇌ 2 NADH + 3 H+ + L-Histidine in the cytosol. Histidinol dehydrogenase (EC 1.1.1.23), encoded by tpi:TREPR_3204 or bun:Bun01g_33860.
- 5beta-Cholestane-3alpha,7alpha,26-triol + NAD ⇌ 3alpha,7alpha-Dihydroxy-5beta-cholestan-26-al + NADH + H+ in the cytosol. rxn03282 (EC 1.1.1.1), encoded by bfr:BF1290.
- tRNA uridine + C15812 + ATP ⇌ tRNA containing s2U + C15811 + PPi + AMP in the cytosol. [enzyme]-S-sulfanylcysteine:tRNA-uridine sulfurtransferase(ATP-hydrolysing) (EC 2.8.1.4), encoded by bun:Bun01g_01350 or bun:Bun01g_09650 or bun:Bun01g_20160.
- 2-Dehydro-D-galactonate + NADP ⇌ 2,5-diketo-D-gluconate + NADPH + H+ in the cytosol. 2-dehydro-L-idonate:NADP+ 5-oxidoreductase (EC 1.1.1.274), encoded by asi:ASU2_08840.
- N-Acyl-L-homoserine lactone + H2O ⇌ N-Acyl-L-homoserine + H+ in the cytosol. N-acyl-L-homoserine-lactone lactonohydrolase (EC 3.1.1.81), encoded by beba:BWI17_15700.
- Citrate ⇌ Isocitrate in the cytosol. Aconitate Hydratase, Glyoxysome (EC 4.2.1.3), encoded by bun:Bun01g_37720.
- UDP-L-arabinofuranose ⇌ UDP-L-arabinose in the cytosol. Os03g0599800 protein (EC 5.4.99.30), encoded by cyj:Cyan7822_5882 or masw:AM586_07400.
- H+ + 5 PRPP + 3 Quinolinate → 6 PPi + 13 CO + 3 Nicotinate ribonucleotide in the cytosol. Nicotinate Nucleotide Pyrophosphate Phosphoribosyltransferase Carboxylating, encoded by bun:Bun01g_30580.
- NADP + 6-O-phosphonato-alpha-D-glucopyranose ⇌ NADPH + H+ + 6-phospho-D-glucono-1-5-lactone in the cytosol. Glucose 6-Phosphate Dehydrogenase (G6P-A) (EC 1.1.1.49), encoded by bun:Bun01g_23400.
- kdo2-lipid a + Undecaprenyl phosphate alpha-L-Ara4N ⇌ alpha-Kdo-(2->4)-alpha-Kdo-(2->6)-[4-P-L-Ara4N]-lipid A + (2Z,6Z,10Z,14Z,18Z,22Z,26Z,30Z,34E,38E)-3,7,11,15,19,23,27,31,35,39,43-undecamethyltetratetraconta-2,6,10,14,18,22,26,30,34,38,42-undecaen-1-yl phosphate in the cytosol. 4-amino-4-deoxy-alpha-L-arabinopyranosyl ditrans,octacis-undecaprenyl phosphate:KDO2-lipid A 4-amino-4-deoxy-alpha-L-arabinopyranosyltransferase (EC 2.4.2.43), encoded by dat:HRM2_18310.
- (2Z,6Z,10Z,14Z,18Z,22Z,26Z,30Z,34E,38E)-3,7,11,15,19,23,27,31,35,39,43-undecamethyltetratetraconta-2,6,10,14,18,22,26,30,34,38,42-undecaen-1-yl phosphate + UDP-glucose ⇌ alpha-D-Glucopyranosyl-diphospho-ditrans,octacis-undecaprenol + UMP in the cytosol. UDP-glucose:ditrans,octacis-undecaprenyl-phosphate glucose phosphotransferase (EC 2.7.8.31), encoded by hrr:HZS55_05840 or bfs:BF9343_2695 or btho:Btheta7330_02882 or xtw:AB672_04655 or pbor:BSF38_00473.
- Lipid IV(A) + Undecaprenyl phosphate alpha-L-Ara4N ⇌ Lipid IIA + (2Z,6Z,10Z,14Z,18Z,22Z,26Z,30Z,34E,38E)-3,7,11,15,19,23,27,31,35,39,43-undecamethyltetratetraconta-2,6,10,14,18,22,26,30,34,38,42-undecaen-1-yl phosphate in the cytosol. Undecaprenyl Phosphate-Alpha-L-Ara4N Transferase (EC 2.4.2.43), encoded by dat:HRM2_18310.
- kdo2-lipid iva + Undecaprenyl phosphate alpha-L-Ara4N ⇌ 4'-alpha-L-Ara4N-alpha-KDO-(2->4)-alpha-KDO-(2->6)-lipid IVA + (2Z,6Z,10Z,14Z,18Z,22Z,26Z,30Z,34E,38E)-3,7,11,15,19,23,27,31,35,39,43-undecamethyltetratetraconta-2,6,10,14,18,22,26,30,34,38,42-undecaen-1-yl phosphate in the cytosol. Undecaprenyl Phosphate-Alpha-L-Ara4N Transferase (EC 2.4.2.43), encoded by dat:HRM2_18310.
- H2O + Melibiose ⇌ Galactose + ALPHA-D-GLUCOSE in the cytosol. Melibiose Galactohydrolase (Glc-A), encoded by bun:Bun01g_01040 or bcel:BcellWH2_00729 or rdp:RD2015_1133 or psac:PSM36_3059 or bun:Bun01g_23620 or scn:Solca_1514.
- D-Mannose1-phosphate + ALPHA-D-GLUCOSE → (Glc)1 (Man)1 + Phosphate in the cytosol. 4-O-beta-D-mannopyranosyl-D-glucopyranose:phosphate alpha-D-mannosyltransferase (EC 2.4.1.281), encoded by bun:Bun01g_02480 or arac:E0W69_014615.
- 2 S + S-Adenosyl-L-methionine + Protein N6-(octanoyl)lysine ⇌ L-Methionine + H+ + 5'-Deoxyadenosine + Protein N6-(lipoyl)lysine in the cytosol. Protein N6 Octanoyl Lysine Sulfur Sulfurtransferase, encoded by bun:Bun01g_15950.
- NADH + H+ + Oxidized glutathione ⇌ NAD + 2 GSH in the cytosol. glutathione-disulfide reductase (EC 1.8.1.7), encoded by llm:llmg_2331.
- NAD + 4-(Phosphonooxy)-threonine → NADH + CO2 + 3-Amino-2-oxopropyl phosphate in the cytosol. 4-(phosphonooxy)threonine:NAD oxidoreductase (EC 1.1.1.262), encoded by bis:DXK01_011550 or rhj:HZY79_12550.
- Dihydrolipoamide + NAD ⇌ NADH + H+ + Lipoamide in the cytosol. Dihydrolipoamide Dehydrogenase (EC 1.8.1.4), encoded by bun:Bun01g_07790.
- Lipoamide + H+ + 3-Methyl-2-oxobutanoate → S-(2-Methylpropionyl)-dihydrolipoamide + CO2 in the cytosol. 3-Methyl-2-Oxobutanoate:Lipoamide Oxidoreductase(Decarboxylating And Acceptor-2-Methylpropanoylating) (EC 1.2.4.4), encoded by app:CAP2UW1_1243 or sta:STHERM_c19760.
- 2-Oxo-3-methylvalerate + H+ + Lipoamide ⇌ S-(2-Methylbutanoyl)-dihydrolipoamide + CO2 in the cytosol. 2-oxoisovalerate dehydrogenase, putative / 3-methyl-2-oxobutanoate dehydrogenase, putative / branched-chain alpha-keto acid dehydrogenase E1 alpha subunit, putative (EC 1.2.4.4), encoded by app:CAP2UW1_1243 or sta:STHERM_c19760.
- H2O + ATP + Selenomethionine ⇌ Se-Adenosylselenomethionine + Phosphate + PPi + H+ in the cytosol. Atp:L-Selenomethione S-Adenosyltransferase (EC 2.5.1.6), encoded by bun:Bun01g_07600.
- 2-Hydroxyethyl-ThPP + Pyruvate ⇌ TPP + (2S)-2-hydroxy-2-methyl-3-oxobutanoate in the cytosol. (S)-2-Acetolactate pyruvate-lyase (carboxylating) (EC 2.2.1.6), encoded by bun:Bun01g_37760 or bun:Bun01g_37770.
- 2-Oxobutyrate + 2-Hydroxyethyl-ThPP ⇌ TPP + 2-Aceto-2-hydroxybutanoate in the cytosol. (S)-2-Aceto-2-hydroxybutanoate pyruvate-lyase (carboxylating) (EC 2.2.1.6), encoded by bun:Bun01g_37760 or bun:Bun01g_37770.
- Pyruvate + 2-Hydroxyethyl-ThPP ⇌ TPP + ALCTT in the cytosol. 2-Acetolactate pyruvate-lyase (carboxylating) (EC 2.2.1.6), encoded by bun:Bun01g_37760 or bun:Bun01g_37770.
- D-Glc-beta-(1->4)-Glc-alpha-1-diphospho-ditrans,octacis-undecaprenol + GDP-mannose ⇌ D-Man-alpha-(1->3)-D-Glc-beta-(1->4)-D-Glc-alpha-1-diphospho-ditrans,octacis-undecaprenol + GDP in the cytosol. GDP-mannose:D-Glc-beta-(1->4)-Glc-alpha-1-diphospho-ditrans,octacis-undecaprenol 3-alpha-mannosyltransferase (EC 2.4.1.252), encoded by xfs:D934_11050.
- Monocarboxylic acid amide + H2O ⇌ NH3 + Carboxylic acid in the cytosol. Monocarboxylic acid amide amidohydrolase (EC 3.5.1.4), encoded by lagg:B0E33_10030.
- O2 + 2 Nitrite → 2 Nitrate + 2 H+ in the cytosol. nitrite oxidase, no gene assigned.
- dATP + 0.5 dCTP + TTP + 0.5 dGTP + 4 ATP + H2O → DNA replication + 4 ADP + 4 Phosphate + PPi in the cytosol. DNA replication, no gene assigned.
- 3 Fumarate + ProtoporphyrinogenIX ⇌ 3 Succinate + Protoporphyrin in the cytosol. protoporphyrinogen oxidase (anaerobic) (EC 1.3.3.4), no gene assigned.
- ProtoporphyrinogenIX ⇌ 6 H+ + Protoporphyrin in the cytosol. protoporphyrinogen oxidase anaerobic, no gene assigned.
- Undecaprenyl-diphospho-N-acetylmuramoyl-(N-acetylglucosamine)-L-alanyl-gamma-D-glutamyl-L-lysyl-D-alanyl-D-alanine + Undecaprenyl-diphospho-N-acetylmuramoyl--N-acetylglucosamine-L-ala-D-glu-meso-2-6-diaminopimeloyl-D-ala-D-ala + 4 ATP + H2O → generic peptidoglycan (mass) + Bactoprenyl diphosphate + 0.5 D-Alanine + 4 ADP + 4 Phosphate in the cytosol. Peptidoglycan synthesis, no gene assigned.
- 0.05 Teichoic acid + 1.5 generic peptidoglycan (mass) → Cell Wall polymer in the cytosol. Gram positive cell wall biosynthesis, no gene assigned.
- GTP + H+ + dTMP ⇌ GDP + dTDP in the cytosol. rxn47401_c, no gene assigned.
- 14 NADPH + Acetyl-CoA + 20 H+ + 7 Malonyl-CoA → 6 H2O + 14 NADP + 8 CoA + 7 CO2 + Palmitate in the cytosol. B-Ketoacyl Synthetase (Palmitate, N-C16:0), no gene assigned.
- H2O [extracellular] + ATP [cytosol] + 2 K+ [extracellular] + 3 Na+ [extracellular] ⇌ 2 K+ [cytosol] + ADP [cytosol] + Phosphate [cytosol] + H+ [cytosol] + 3 Na+ [cytosol]. Sodium Pump (EC 3.6.3.9, 7.2.2.l), no gene assigned.
- 1,2-Diacyl-sn-glycerol ditetradecanoyl + ATP ⇌ ADP + 1,2-ditetradecanoyl-sn-glycerol 3-phosphate in the cytosol. diacylglycerol kinase (n-C14:0) (EC 2.7.1.107), no gene assigned.
- 1-tetradecanoyl-sn-glycerol 3-phosphate + H+ + Myristoyl-ACP ⇌ 1,2-ditetradecanoyl-sn-glycerol 3-phosphate + ACP in the cytosol. 1-tetradecanoyl-sn-glycerol 3-phosphate O-acyltransferase (n-C14:0) (EC 2.3.1.51), no gene assigned.
- Glycerol-3-phosphate + Myristoyl-ACP ⇌ 1-tetradecanoyl-sn-glycerol 3-phosphate + ACP in the cytosol. glycerol-3-phosphate acyltransferase (C14:0) (EC 2.3.1.15), no gene assigned.
- CTP + 1,2-ditetradecanoyl-sn-glycerol 3-phosphate ⇌ PPi + H+ + CDP-1,2-ditetradecanoylglycerol in the cytosol. CDP-diacylglycerol synthetase (n-C14:0) (EC 2.7.7.41), no gene assigned.
- CDP-1,2-ditetradecanoylglycerol + Glycerol-3-phosphate ⇌ Phosphatidylglycerophosphate ditetradecanoyl + CMP in the cytosol. Phosphatidylglycerol synthase (n-C14:0) (EC 2.7.8.5), no gene assigned.
- 0.005 Phosphatidylglycerophosphate ditetradecanoyl + 0.005 Phosphatidylglycerophosphate dihexadecanoyl + 0.005 Phosphatidylglycerol dioctadecanoyl + 0.005 Diglucosyl-1,2 dipalmitoylglycerol + 0.005 Diglucosyl-1,2 dimyristoylglycerol + 0.005 Monoglucosyl-1,2 dipalmitoylglycerol + 0.005 Monoglucosyl-1,2 dimyristoylglycerol → Lipid in the cytosol. Lipid composition, no gene assigned.
- 0.005 Ca2+ + 0.005 BIOT + 0.005 PAN + 0.005 Pyridoxol + 0.005 Folate + 0.005 Nicotinamide + 0.005 ABEE + 0.005 Riboflavin + 0.005 Thiamin + 0.005 Co2+ + 0.005 Mn2+ + 0.005 Mg + 0.005 Na+ + 0.005 Fe2+ + 0.005 K+ + 0.005 Cl- + 0.005 Acetyl-CoA + 0.0005 CoA + 0.0005 FAD + 0.005 NAD + 0.005 NADH + 0.005 NADP + 0.005 NADPH + 0.005 ATP + 0.005 ADP + 0.5 Phosphate + 0.005 PPi + 0.005 GTP + 0.005 GDP → Cofactor Pool in the cytosol. Cofactor Pool, no gene assigned.
- 16 NADPH + Acetyl-CoA + 23 H+ + 8 Malonyl-CoA → 7 H2O + 16 NADP + 9 CoA + 8 CO2 + ocdca in the cytosol. B-Ketoacyl Synthetase (Octadecanoate), no gene assigned.
- 1,2-dioctadecanoyl-sn-glycerol 3-phosphate + H2O ⇌ ocdca + 2-octadecanoyl-sn-glycerol 3-phosphate + H+ in the cytosol. Phospholipase A1 (phosphatidate, n-C18:0) (periplasm) (EC 3.1.1.32), no gene assigned.
- H2O + 2-octadecanoyl-sn-glycerol 3-phosphate ⇌ 2 H+ + Glycerol-3-phosphate + ocdca in the cytosol. Lysophospholipase L2 (2-acylglycerophosphotidate, n-C18:0) (EC 3.1.1.5), no gene assigned.
- Glycerol-3-phosphate + CDP-1,2-dihexadecanoylglycerol ⇌ Phosphatidylglycerophosphate dihexadecanoyl + CMP in the cytosol. Phosphatidylglycerol synthase (n-C16:0) (EC 2.7.8.5), no gene assigned.
- H+ + Glycerol-3-phosphate + Palmitoyl-CoA ⇌ CoA + 1-hexadecanoyl-sn-glycerol 3-phosphate in the cytosol. Glycerol-3-Phosphate: Acyl-Coa Acyltransferase (16:0) (EC 2.3.1.15), no gene assigned.
- 1-hexadecanoyl-sn-glycerol 3-phosphate + Palmitoyl-CoA ⇌ CoA + 1,2-dihexadecanoyl-sn-glycerol 3-phosphate in the cytosol. palmitoyl-1-acylglycerol-3-phosphate O-acyltransferase (EC 2.3.1.51), no gene assigned.
- 1,2-dihexadecanoyl-sn-glycerol 3-phosphate + CTP ⇌ CDP-1,2-dihexadecanoylglycerol + PPi + H+ in the cytosol. CDP-diacylglycerol synthetase (n-C16:0) (EC 2.7.7.41), no gene assigned.
- H2O + 1,2-dihexadecanoyl-sn-glycerol 3-phosphate ⇌ Phosphate + H+ + 1,2-Diacyl-sn-glycerol dihexadecanoyl in the cytosol. Phosphatidate phosphatase (n-C16:0) (EC 3.1.3.4), no gene assigned.
- 1,2-Diacyl-sn-glycerol dihexadecanoyl + UDP-glucose ⇌ UDP + Monoglucosyl-1,2 dipalmitoylglycerol in the cytosol. palmitoyl-UDP-glucosyltransferase (monoglucosyl), no gene assigned.
- Monoglucosyl-1,2 dipalmitoylglycerol + UDP-glucose ⇌ Diglucosyl-1,2 dipalmitoylglycerol + UDP in the cytosol. palmitoyl-UDP-glucosyltransferase (diglucosyl), no gene assigned.
- 0.5 CTP + 0.5 UTP + 2 ATP + 0.5 GTP + H2O → RNA transcription + 2 ADP + 2 Phosphate + PPi in the cytosol. RNA transcription, no gene assigned.
- N-Acetyl-beta-D-mannosaminyl-1,4-N-acetyl-D- glucosaminyldiphosphoundecaprenol + CDPglycerol → CMP + Teichoic acid in the cytosol. Teichoic acid biosynthesis, no gene assigned.
- NAD + H+ + Fenchyl alcohol ⇌ NADH + (R)-(+)-Citronellal in the cytosol. alcohol dehydrogenase [NAD(P)+] (EC 1.1.1.71), no gene assigned.
- (R)-(+)-Citronellal + H2O + NAD ⇌ NADH + Decanoate in the cytosol. Aldehyde Dehydrogenase [Nad(P)+] (EC 1.2.1.5), no gene assigned.
- UDP-glucose + 1,2-Diacyl-sn-glycerol ditetradecanoyl ⇌ UDP + Monoglucosyl-1,2 dimyristoylglycerol in the cytosol. myristoyl-UDP-glucosyltransferase (monoglucosyl), no gene assigned.
- Monoglucosyl-1,2 dimyristoylglycerol + UDP-glucose ⇌ Diglucosyl-1,2 dimyristoylglycerol + UDP in the cytosol. myristoyl-UDP-glucosyltransferase (diglucosyl), no gene assigned.
- O2 + 2 H+ + ABEE + NADH-P-OR-NOP ⇌ H2O + CO2 + p-Aminophenol + NAD(P)+ in the cytosol. 4-Aminobenzoate Hydroxylase (EC 1.14.13.27), no gene assigned.
- 8 NADH + PPi + AMP + 9 Acetyl-CoA + 9 H+ + 8 FADH2 → 8 H2O + ATP + 8 NAD + 9 CoA + 8 FAD + ocdca in the cytosol. Fatty acid oxidation (octadecanoate), no gene assigned.
- 7 NADH + PPi + AMP + 8 Acetyl-CoA + 8 H+ + 7 FADH2 → 7 H2O + ATP + 7 NAD + 8 CoA + 7 FAD + Palmitate in the cytosol. Fatty acid oxidation (n-C16:0), no gene assigned.
- 5 NADH + PPi + AMP + 6 Acetyl-CoA + 6 H+ + 5 FADH2 → 5 H2O + ATP + 5 NAD + 6 CoA + 5 FAD + ddca in the cytosol. Fatty acid oxidation (Dodecanoate, Lauric Acid, C12:0), no gene assigned.
- [Protein]-L-serine + UDP-N-acetylglucosamine ⇌ [Protein]-3-O-(N-acetyl-D-glucosaminyl)-L-serine + UDP in the cytosol. UDP-N-acetyl-D-glucosamine:protein-O-beta-N-acetyl-D-glucosaminyl transferase (EC 2.4.1.255), encoded by puf:UFO1_2904.
- [Protein]-3-O-(N-acetyl-D-glucosaminyl)-L-serine + H2O ⇌ N-Acetyl-D-glucosamine + [Protein]-L-serine in the cytosol. [protein]-3-O-(N-acetyl-D-glucosaminyl)-L-serine N-acetylglucosaminyl hydrolase (EC 3.2.1.169), no gene assigned.
- cardiolipin tetraoctadecanoyl + H2O ⇌ Phosphatidylglycerol dioctadecanoyl + 1,2-dioctadecanoyl-sn-glycerol 3-phosphate in the cytosol. cardiolipin hydrolase (periplasm, n-C18:0), no gene assigned.
- 2 Phosphatidylglycerol dioctadecanoyl ⇌ Glycerol + cardiolipin tetraoctadecanoyl in the cytosol. cardiolipin synthase (periplasmic, n-C18:0), no gene assigned.